Lactobacillus_SEED_model (SystemsBioinformatics/pub-data): Valine, leucine and isoleucine degradation
Organism: Lactiplantibacillus plantarum WCFS1
3 reactions and 1 gene.
The model file names no subsystems; reactions are grouped by the subsystem or pathway that their identifiers have in BiGG, VMH, KEGG or MetaCyc, so a group may be only a fragment of its pathway.

reaction | equation | compartment | EC | gene rule | PMID
R_rxn01575_c0: L Isoleucine 2 oxoglutarate aminotransferase | 2-Oxoglutarate + L-Isoleucine <=> L-Glutamate + 3MOP | cytosol_0 | 2.6.1.42 | lp_2390 | -
R_rxn00903_c0: L Valine 2 oxoglutarate aminotransferase | 2-Oxoglutarate + L-Valine <=> L-Glutamate + 3-Methyl-2-oxobutanoate | cytosol_0 | 2.6.1.42, 2.6.1.6 | lp_2390 | -
R_rxn00806_c0: L Leucine 2 oxoglutarate aminotransferase | 2-Oxoglutarate + L-Leucine <=> L-Glutamate + 4MOP | cytosol_0 | 2.6.1.42, 2.6.1.6, 2.6.1.67 | lp_2390 | -